Path2Models BMID000000141192: Pentose phosphate pathway
Organism: Lactobacillus casei (strain Zhang)
24 reactions and 29 genes.
The model assigns no subsystems; reactions are grouped by the KEGG pathway of their KEGG reaction, so a group may be only a fragment of its pathway. Arrows are two-way because the pipeline did not curate directions.

- D-fructofuranose 1,6-bisphosphate(4-) <=> D-glyceraldehyde 3-phosphate + glycerone phosphate in the intracellular. D-fructose-1,6-bisphosphate D-glyceraldehyde-3-phosphate-lyase (glycerone-phosphate-forming) (EC 4.1.2.13), encoded by LCAZH_0191 or LCAZH_0381 or LCAZH_0464 or LCAZH_2698 or LCAZH_2762.
- pyruvate + D-glyceraldehyde 3-phosphate <=> 2-dehydro-3-deoxy-6-phosphonato-D-gluconate(3-) in the intracellular. 2-dehydro-3-deoxy-D-gluconate-6-phosphate D-glyceraldehyde-3-phosphate-lyase (EC 4.1.2.-, 4.1.2.14), encoded by LCAZH_0058 or LCAZH_2635 or LCAZH_2714.
- D-glyceraldehyde 3-phosphate + acetaldehyde <=> 2-deoxy-D-ribofuranose 5-phosphate(2-) in the intracellular. 2-deoxy-D-ribose-5-phosphate acetaldehyde-lyase (D-glyceraldehyde-3-phosphate-forming) (EC 4.1.2.4), encoded by LCAZH_0009 or LCAZH_0297.
- H(+) + 2-deoxy-D-ribofuranose 5-phosphate(2-) + ADP <=> ATP + Deoxyribose in the intracellular. R02750 (EC 2.7.1.15), encoded by LCAZH_0359.
- 2-deoxy-alpha-D-ribose 1-phosphate(2-) <=> 2-deoxy-D-ribofuranose 5-phosphate(2-) in the intracellular. 2-deoxy-D-ribose 1-phosphate 1,5-phosphomutase (EC 5.4.2.7), encoded by LCAZH_0298.
- H(+) + D-fructofuranose 1,6-bisphosphate(4-) + ADP <=> ATP + beta-D-fructofuranose 6-phosphate(2-) in the intracellular. ATP:D-fructose-6-phosphate 1-phosphotransferase (EC 2.7.1.11), encoded by LCAZH_1351 or LCAZH_1985.
- H2O + D-fructofuranose 1,6-bisphosphate(4-) <=> beta-D-fructofuranose 6-phosphate(2-) + phosphate in the intracellular. D-Fructose-1,6-bisphosphate 1-phosphohydrolase (EC 3.1.3.11), encoded by LCAZH_1985 or LCAZH_1351.
- beta-D-fructofuranose 6-phosphate(2-) <=> alpha-D-glucose 6-phosphate(2-) in the intracellular. alpha-D-Glucose 6-phosphate ketol-isomerase (EC 5.3.1.9), encoded by LCAZH_1110.
- alpha-D-glucose 6-phosphate(2-) <=> beta-D-glucose 6-phosphate(2-) in the intracellular. alpha-D-Glucose 6-phosphate ketol-isomerase (EC 5.1.3.15, 5.3.1.9), encoded by LCAZH_1110.
- H(+) + 6-O-phosphono-D-glucono-1,5-lactone + NADPH <=> NADP(+) + beta-D-glucose 6-phosphate(2-) in the intracellular. D-glucose-6-phosphate:NADP+ 1-oxidoreductase (EC 1.1.1.49), encoded by LCAZH_0721.
- CO(2) + D-ribulose 5-phosphate(2-) + NADPH <=> 6-phosphonatooxy-D-gluconate + NADP(+) in the intracellular. 6-phospho-D-gluconate:NADP+ 2-oxidoreductase (decarboxylating) (EC 1.1.1.-, 1.1.1.44), encoded by LCAZH_0262 or LCAZH_1670.
- H2O + 6-O-phosphono-D-glucono-1,5-lactone <=> H(+) + 6-phosphonatooxy-D-gluconate in the intracellular. 6-Phospho-D-glucono-1,5-lactone lactonohydrolase (EC 3.1.1.31), encoded by LCAZH_0850.
- H(+) + 6-phosphonatooxy-D-gluconate + ADP <=> ATP + D-gluconate in the intracellular. ATP:D-Gluconate 6-phosphotransferase (EC 2.7.1.12), encoded by LCAZH_0263.
- H(+) + D-glucono-1,5-lactone + NADPH <=> beta-D-glucose + NADP(+) in the intracellular. beta-D-Glucose:NADP+ 1-oxoreductase (EC 1.1.1.119, 1.1.1.47), encoded by LCAZH_2141.
- H(+) + NADH(2-) + D-glucono-1,5-lactone <=> beta-D-glucose + NAD(+) in the intracellular. beta-D-Glucose:NAD+ 1-oxoreductase (EC 1.1.1.118, 1.1.1.47), encoded by LCAZH_2141.
- beta-D-glucose + dioxygen <=> hydrogen peroxide + D-glucono-1,5-lactone in the intracellular. beta-D-Glucose:oxygen 1-oxidoreductase (EC 1.1.3.4, 1.1.3.5), encoded by LCAZH_2141.
- beta-D-fructofuranose 6-phosphate(2-) <=> D-arabino-hex-3-ulose 6-phosphate(2-) in the intracellular. D-arabino-hex-3-ulose-6-phosphate isomerase (EC 5.3.1.27), encoded by LCAZH_0413.
- D-ribulose 5-phosphate(2-) + formaldehyde <=> D-arabino-hex-3-ulose 6-phosphate(2-) in the intracellular. D-arabino-hex-3-ulose-6-phosphate formaldehyde-lyase (D-ribulose-5-phosphate-forming) (EC 4.1.2.-, 4.1.2.43), encoded by LCAZH_0412.
- H(+) + AMP + D-fructofuranose 1,6-bisphosphate(4-) <=> ADP + beta-D-fructofuranose 6-phosphate(2-) in the intracellular. ADP:D-fructose-6-phosphate 1-phosphotransferase (EC 2.7.1.146), encoded by LCAZH_1351 or LCAZH_1985.
- H(+) + AMP + 5-phosphoribosyl diphosphate <=> ATP + D-ribose 5-phosphate in the intracellular. ATP:D-ribose-5-phosphate diphosphotransferase (EC 2.7.6.1), encoded by LCAZH_2549 or LCAZH_2889.
- alpha-D-ribose 1-phosphate(2-) <=> D-ribose 5-phosphate in the intracellular. D-Ribose 1,5-phosphomutase (EC 5.4.2.2, 5.4.2.7), encoded by LCAZH_0298 or LCAZH_0892.
- H(+) + ADP + D-ribose 5-phosphate <=> ATP + beta-D-ribose in the intracellular. ATP:D-ribose 5-phosphotransferase (EC 2.7.1.15), encoded by LCAZH_0359.
- D-ribulose 5-phosphate(2-) <=> D-ribose 5-phosphate in the intracellular. D-ribose-5-phosphate aldose-ketose-isomerase (EC 5.3.1.20, 5.3.1.6), encoded by LCAZH_2287 or LCAZH_2674.
- D-xylulose 5-phosphate(2-) <=> D-ribulose 5-phosphate(2-) in the intracellular. D-Ribulose-5-phosphate 3-epimerase (EC 5.1.3.1), encoded by LCAZH_1610.